Starch and sucrose metabolism in Lactobacillus reuteri (strain DSM 20016)
Subsystem of Path2Models BMID000000141429, a genome-scale metabolic model of Lactobacillus reuteri (strain DSM 20016). It holds 15 reactions and 16 genes.
The model assigns no subsystems; reactions are grouped by the KEGG pathway of their KEGG reaction, so a group may be only a fragment of its pathway. Arrows are two-way because the pipeline did not curate directions.

- beta-D-fructofuranose 6-phosphate(2-) <-> alpha-D-glucose 6-phosphate(2-) in the intracellular. alpha-D-Glucose 6-phosphate ketol-isomerase (EC 5.3.1.9), encoded by Lreu_0420 or MetaCyc_GC7Y_436_MONOMER.
- alpha-D-glucose 6-phosphate(2-) <-> alpha-D-glucose 1-phosphate(2-) in the intracellular. alpha-D-Glucose 1-phosphate 1,6-phosphomutase (EC 5.4.2.10, 5.4.2.2, 5.4.2.5, 5.4.2.6, 5.4.2.8), encoded by Lreu_0380 or MetaCyc_GC7Y_395_MONOMER.
- H(+) + diphosphate(3-) + UDP-D-glucose(2-) <-> H(+) + UTP (3-) + alpha-D-glucose 1-phosphate(2-) in the intracellular. UTP:alpha-D-glucose-1-phosphate uridylyltransferase (EC 2.7.7.9), encoded by Lreu_0372 or MetaCyc_GC7Y_387_MONOMER.
- sucrose + phosphate <-> beta-D-fructofuranose + alpha-D-glucose 1-phosphate(2-) in the intracellular. sucrose:phosphate alpha-D-glucosyltransferase (EC 2.4.1.7), encoded by Lreu_1542 or MetaCyc_GC7Y_1626_MONOMER.
- sucrose + H2O <-> beta-D-fructofuranose + alpha-D-glucose in the intracellular. sucrose alpha-glucohydrolase (EC 3.2.1.20, 3.2.1.21, 3.2.1.22, 3.2.1.26, 3.2.1.48), encoded by Lreu_1017.
- H(+) + alpha-D-glucose 6-phosphate(2-) + ADP <-> ATP + alpha-D-glucose in the intracellular. ATP:alpha-D-glucose 6-phosphotransferase (EC 2.7.1.1, 2.7.1.2), encoded by Lreu_1206.
- maltose + H2O <-> 2 alpha-D-glucose in the intracellular. maltose glucohydrolase (EC 3.2.1.20), encoded by Lreu_1017.
- starch + H2O <-> starch + alpha-D-glucose in the intracellular. 1,4-alpha-D-Glucan glucohydrolase (EC 3.2.1.10, 3.2.1.3), encoded by Lreu_0083.
- H2O + isomaltose <-> D-glucopyranose + alpha-D-glucose in the intracellular. Isomaltose 6-alpha-D-glucanohydrolase (EC 3.2.1.10, 3.2.1.21), encoded by Lreu_0083.
- H2O + alpha-D-glucose 6-phosphate(2-) <-> phosphate + alpha-D-glucose in the intracellular. alpha-D-Glucose 6-phosphate phosphohydrolase (EC 3.1.3.9), encoded by Lreu_1206.
- maltose + phosphate <-> D-glucopyranose + beta-D-glucose 1-phosphate(2-) in the intracellular. Maltose:phosphate 1-beta-D-glucosyltransferase (EC 2.4.1.8), encoded by Lreu_0054.
- beta-D-glucose 1-phosphate(2-) <-> beta-D-glucose 6-phosphate(2-) in the intracellular. beta-D-Glucose 1-phosphate 1,6-phosphomutase (EC 5.4.2.6), encoded by Lreu_0055 or MetaCyc_GC7Y_57_MONOMER.
- maltose <-> D-glucopyranose + linear maltodextrin in the intracellular. 1,4-alpha-D-Glucan:1,4-alpha-D-glucan 4-alpha-D-glycosyltransferase (EC 2.4.1.25), encoded by Lreu_1017.
- (1,6-alpha-D-glucosyl)n + sucrose <-> (1,6-alpha-D-glucosyl)n + beta-D-fructofuranose in the intracellular. Sucrose:1,4-alpha-D-glucan 4-alpha-D-glucosyltransferase (EC 2.4.1.125, 2.4.1.5), encoded by Lreu_1346.
- H(+) + ADP + beta-D-fructofuranose 6-phosphate(2-) <-> beta-D-fructofuranose + ATP in the intracellular. ATP:D-fructose 6-phosphotransferase (EC 2.7.1.1, 2.7.1.4), encoded by MetaCyc_GC7Y_419_MONOMER.